Pathway: Sulfur metabolism - Streptomyces malaysiensis subsp. malaysiensis CGMCC0516
KEGG pathway sauo00920
Organism: Streptomyces malaysiensis subsp. malaysiensis CGMCC0516 (Prokaryotes > Bacteria > Actinomycetota > Streptomyces)
Genes are placed on KEGG's reference pathway by orthology. The organism may not use every step.
Only part of this genome's gene assignments is listed here.
Class: Metabolism > Energy metabolism

Sulfur is an essential element for life and the metabolism of organic sulfur compounds plays an important role in the global sulfur cycle. Sulfur occurs in various oxidation states ranging from +6 in sulfate to -2 in sulfide (H2S). Sulfate reduction can occur in both an energy consuming assimilatory pathway and an energy producing dissimilatory pathway. The assimilatory pathway, which is found in a wide range of organisms, produces reduced sulfur compounds for the biosynthesis of S-containing amino acids and does not lead to direct excretion of sulfide. In the dissimilatory pathway, which is restricted to obligatory anaerobic bacterial and archaeal lineages, sulfate (or sulfur) is the terminal electron acceptor of the respiratory chain producing large quantities of inorganic sulfide. Both pathways start from the activation of sulfate by reaction with ATP to form adenylyl sulfate (APS). In the assimilatory pathway APS is converted to 3'-phosphoadenylyl sulfate (PAPS) and then reduced to sulfite, and sulfite is further reduced to sulfide by the assimilatory sulfite reductase. In the dissimilatory pathway APS is directly reduced to sulfite, and sulfite is further reduced to sulfide by the dissimilatory sulfite reductase. The capacity for oxidation of sulfur is quite widespread among bacteria and archaea, comprising phototrophs and chemolithoautotrophs. The SOX (sulfur-oxidation) system is a well-known sulfur oxidation pathway and is found in both photosynthetic and non-photosynthetic sulfur-oxidizing bacteria. Green sulfur bacteria and purple sulfur bacteria carry out anoxygenic photosynthesis with reduced sulfur compounds such as sulfide and elemental sulfur, as well as thiosulfate (in some species with the SOX system), as the electron donor for photoautotrophic growth. In some chemolithoautotrophic sulfur oxidizers (such as Thiobacillus denitrificans), it has been suggested that dissimilatory sulfur reduction enzymes operate in the reverse direction, forming a sulfur oxidation pathway from sulfite to APS and then to sulfate.

## Assimilatory sulfate reduction, sulfate => H2S (module M00176, complete in this genome)
1) Sulfate <=> Adenylyl sulfate. ATP + Sulfate <=> Diphosphate + Adenylyl sulfate (R00529, EC 2.7.7.4). Catalysed by sulfate adenylyltransferase subunit 1: BV401_33725; sulfate adenylyltransferase subunit 2: BV401_33730.
2) Adenylyl sulfate => 3'-Phosphoadenylyl sulfate. ATP + Adenylyl sulfate <=> ADP + 3'-Phosphoadenylyl sulfate (R00509, EC 2.7.1.25). Catalysed by adenylylsulfate kinase: BV401_33735.
3) 3'-Phosphoadenylyl sulfate => Sulfite. Thioredoxin + 3'-Phosphoadenylyl sulfate <=> Thioredoxin disulfide + Sulfite + Adenosine 3',5'-bisphosphate (R02021, EC 1.8.4.8). Catalysed by phosphoadenosine phosphosulfate reductase: BV401_33740.
4) Sulfite <=> Hydrogen sulfide. Hydrogen sulfide + 3 NADP+ + 3 H2O <=> Sulfite + 3 NADPH + 3 H+ (R00858, EC 1.8.1.2). Catalysed by sulfite reductase (NADPH) flavoprotein alpha-component: BV401_08665. Alternatively: Hydrogen sulfide + 6 Oxidized ferredoxin + 3 H2O <=> Sulfite + 6 Reduced ferredoxin + 6 H+ (R00859, EC 1.8.7.1). Catalysed by sulfite reductase (ferredoxin): BV401_33750.

## Further reactions
O-Acetyl-L-serine + Hydrogen sulfide => L-Cysteine. O-Acetyl-L-serine + Hydrogen sulfide <=> L-Cysteine + Acetate (R00897, EC 2.5.1.47). Catalysed by cysteine synthase: BV401_07685.
Thiosulfate => Tetrathionate. 2 Thiosulfate + Decylubiquinone <=> Tetrathionate + Decylubiquinol (R07177, EC 1.8.5.2). Catalysed by thiosulfate dehydrogenase (quinone) large subunit: BV401_20315, BV401_26630.
Sulfite => Sulfate. Sulfite + Oxygen + H2O <=> Sulfate + Hydrogen peroxide (R00533, EC 1.8.3.1). Catalysed by sulfite oxidase: BV401_30215.
O-Succinyl-L-homoserine + Hydrogen sulfide => Succinate + L-Homocysteine. O-Succinyl-L-homoserine + Hydrogen sulfide <=> L-Homocysteine + Succinate (R01288, EC 2.5.1.48). Catalysed by cystathionine gamma-synthase: BV401_00660, BV401_27905.
Thiosulfate => Sulfite. Thiosulfate + Cyanide ion <=> Sulfite + Thiocyanate (R01931, EC 2.8.1.1). Catalysed by thiosulfate/3-mercaptopyruvate sulfurtransferase: BV401_25015, BV401_32665.
Taurine => Sulfite. Taurine + 2-Oxoglutarate + Oxygen <=> Sulfite + Aminoacetaldehyde + Succinate + CO2 (R05320, EC 1.14.11.17). Catalysed by taurine dioxygenase: BV401_04445.
Alkanesulfonate => Sulfite. Alkanesulfonate + Reduced FMN + Oxygen <=> Aldehyde + FMN + Sulfite + H2O (R07210, EC 1.14.14.5). Catalysed by FMN reductase: BV401_00120, BV401_06530, BV401_35415; alkanesulfonate monooxygenase: BV401_04640, BV401_08755, BV401_35405.
Methanesulfonic acid => Sulfite. Methanesulfonic acid + Reduced FMN + Oxygen <=> FMN + Sulfite + H2O + Formaldehyde (R10206, EC 1.14.14.34, 1.14.14.5). Catalysed by FMN reductase: BV401_00120, BV401_06530, BV401_35415; alkanesulfonate monooxygenase: BV401_04640, BV401_08755, BV401_35405.

## Other genes on the map
BV401_04500: nitrate ABC transporter substrate-binding protein [K15553]
BV401_08775: ABC transporter [K15553]
BV401_04510: mannosyltransferase [K15555; EC 7.6.2.14]
BV401_05680: ATP-binding protein [K15555; EC 7.6.2.14]
BV401_08270: sulfonate ABC transporter ATP-binding protein [K15555; EC 7.6.2.14]
BV401_08765: sulfonate ABC transporter ATP-binding protein [K15555; EC 7.6.2.14]
BV401_33715: sulfate ABC transporter ATP-binding protein [K15555; EC 7.6.2.14]

## Modules complete in this genome
Assimilatory sulfate reduction, sulfate => H2S (M00176)
